One subsystem of AGORA2 Helicobacter pylori India7, a genome-scale metabolic model of Helicobacter pylori India7, version 2.01: 5 reactions and 5 genes.
Reactions are grouped by the subsystem they have in other AGORA2 strains.

- 3,4-Dihydroxymandelaldehyde + proton + Nicotinamide adenine dinucleotide - reduced <-> 3,4-Dihydroxyphenylethyleneglycol + Nicotinamide adenine dinucleotide in the cytoplasm. 3, 4-Dihydroxyphenylethyleneglycol:NAD+ Oxidoreductase (EC 1.1.1.1), encoded by HPIN_RS05225. Rhea 31150; KEGG R04880; MetaNetX MNXR94833.
- L-Arogenate + Nicotinamide adenine dinucleotide <-> Carbon dioxide + Nicotinamide adenine dinucleotide - reduced + L-tyrosine in the cytoplasm. Arogenate dehydrogenase (NAD+) (EC 1.3.1.43), encoded by 907238.3.1438_24.peg. MetaNetX MNXR7251.
- 2-Oxoglutarate + L-tyrosine <-> 3-(4-hydroxyphenyl)pyruvate + L-glutamate in the cytoplasm. Tyrosine Transaminase (EC 2.6.1.1, 2.6.1.5, 2.6.1.57, 2.6.1.9), encoded by 907238.3.656_10_21.peg. KEGG R00734; MetaNetX MNXR105000.
- Nicotinamide adenine dinucleotide + Prephenate -> 3-(4-hydroxyphenyl)pyruvate + Carbon dioxide + Nicotinamide adenine dinucleotide - reduced in the cytoplasm. prephenate dehydrogenase (EC 1.3.1.12), encoded by 907238.3.1438_24.peg. MetaNetX MNXR4402.
- Nicotinamide adenine dinucleotide phosphate + Prephenate -> 3-(4-hydroxyphenyl)pyruvate + Carbon dioxide + Nicotinamide adenine dinucleotide phosphate - reduced in the cytoplasm. PrephenateNADP+ oxidoreductase(decarboxylating) (EC 1.3.1.13), encoded by HPIN_RS06950 or WP_041926020.1. MetaNetX MNXR4403.

Genes: HPIN_RS05225, 907238.3.1438_24.peg, HPIN_RS06950, WP_041926020.1, 907238.3.656_10_21.peg

Subsystem: Tyrosine metabolism